Vitamin B6 metabolism in Synechocystis sp. PCC 6803
Subsystem of Result_Synechocystis_iJN678 (ankueken/SCC), a genome-scale metabolic model of Synechocystis sp. PCC 6803. It holds 5 reactions and 2 genes.

1. Pyridoxine 5'-phosphate synthase, EC 1.1.1.262
   NAD+ + 1-deoxy-D-xylulose 5-phosphate + O-Phospho-4-hydroxy-L-threonine → H+ + NADH + CO2 + 2 H2O + Phosphate + Pyridoxine 5'-phosphate  (cytosol)
   Genes: sll0660

2. pyridoxine 5'-phosphate oxidase, EC 1.4.3.5
   O2 + Pyridoxine 5'-phosphate ⇌ Hydrogen peroxide + Pyridoxal 5'-phosphate  (cytosol)
   Genes: sll1440

3. pyridoxamine 5'-phosphate oxidase, EC 1.4.3.5
   O2 + H2O + Pyridoxamine 5'-phosphate → Ammonium + Hydrogen peroxide + Pyridoxal 5'-phosphate  (cytosol)
   Genes: sll1440

4. pyridoxine oxidase, EC 1.4.3.5
   O2 + Pyridoxine ⇌ Hydrogen peroxide + Pyridoxal  (cytosol)
   Genes: sll1440

5. pyridoxal oxidase, EC 1.4.3.5
   0.5 O2 + 2 H2O + Ammonium + Pyridoxal ⇌ 2 Hydrogen peroxide + Pyridoxamine  (cytosol)
   Genes: sll1440